One subsystem of pichia (ISCB-Academy/ISCB-Academy-Tutorial-Community-Modelling), a genome-scale metabolic model of an organism or community that the file does not name: 20 reactions and 20 genes.

1. Alanine glyoxylate aminotransferase (irreversible)
   L-Alanine + Glyoxylate → Pyruvate + Glycine  (cytoplasm)
   Genes: PICST_44075

2. Glycine hydroxymethyltransferase, reversible, EC 2.1.2.1
   5,6,7,8-Tetrahydrofolate + L-Serine ⇌ H2O + Glycine + 5,10-Methylenetetrahydrofolate  (cytoplasm)
   Genes: PICST_67292

3. Threonine aldolase, EC 4.1.2.5
   Acetaldehyde + Glycine → L-Threonine  (cytoplasm)
   Genes: PICST_71203 or PICST_74130

4. L-threonine deaminase, EC 4.3.1.19
   L-Threonine → 2-Oxobutanoate + Ammonium  (cytoplasm)
   Genes: PICST_83915

5. Aspartate kinase, EC 2.7.2.4
   ATP + L-Aspartate → ADP + 4-Phospho-L-aspartate  (cytoplasm)
   Genes: PICST_69242

6. Aspartate-semialdehyde dehydrogenase, EC 1.2.1.11
   H+ + NADPH + 4-Phospho-L-aspartate → NADP+ + Phosphate + L-Aspartate 4-semialdehyde  (cytoplasm)
   Genes: PICST_89195

7. Homoserine dehydrogenase (NAD), EC 1.1.1.3
   H+ + NADH + L-Aspartate 4-semialdehyde → NAD+ + L-Homoserine  (cytoplasm)
   Genes: PICST_57619

8. Homoserine kinase, EC 2.7.1.39
   ATP + L-Homoserine → H+ + ADP + O-Phospho-L-homoserine  (cytoplasm)
   Genes: PICST_85224

9. Threonine synthase, EC 4.2.3.1
   H2O + O-Phospho-L-homoserine → Phosphate + L-Threonine  (cytoplasm)
   Genes: PICST_65754

10. Homoserine dehydrogenase (NADP), EC 1.1.1.3
   H+ + NADPH + L-Aspartate 4-semialdehyde → NADP+ + L-Homoserine  (cytoplasm)
   Genes: PICST_57619

11. Glycine hydroxymethyltransferase, reversible, mitochondrial, EC 2.1.2.1
   5,6,7,8-Tetrahydrofolate + L-Serine ⇌ H2O + Glycine + 5,10-Methylenetetrahydrofolate  (mitochondrion)
   Genes: PICST_78806

12. 5-aminolevulinate synthase, mitochondrial, EC 2.3.1.37
   H+ + Glycine + Succinyl-CoA → CO2 + 5-Amino-4-oxopentanoate + CoA  (mitochondrion)
   Genes: PICST_89623

13. Glycine-cleavage complex (lipoamide), mitochondrial, EC 1.4.4.2, 2.1.2.10, 1.8.1.4
   H+ + Glycine + Lipoamide ⇌ CO2 + S-aminomethyldihydrolipoamide  (mitochondrion)
   Genes: PICST_75631 and PICST_83560 and PICST_36951

14. Glycine-cleavage system (lipoamide) irreversible, mitochondrial, EC 1.4.4.2, 2.1.2.10, 1.8.1.4
   5,6,7,8-Tetrahydrofolate + S-aminomethyldihydrolipoamide → Dihydrolipoamide + 5,10-Methylenetetrahydrofolate + Ammonium  (mitochondrion)
   Genes: PICST_75631 and PICST_83560 and PICST_36951

15. Glycine-cleavage complex (lipoamide), mitochondrial, EC 1.4.4.2, 2.1.2.10, 1.8.1.4
   NAD+ + Dihydrolipoamide ⇌ H+ + NADH + Lipoamide  (mitochondrion)
   Genes: PICST_75631 and PICST_83560 and PICST_36951

16. Phosphoglycerate dehydrogenase, EC 1.1.1.95
   3-Phospho-D-glycerate + NAD+ → H+ + NADH + 3-Phosphohydroxypyruvate  (cytoplasm)
   Genes: PICST_87754

17. Phosphoserine transaminase, EC 2.6.1.52
   L-Glutamate + 3-Phosphohydroxypyruvate → 2-Oxoglutarate + O-Phospho-L-serine  (cytoplasm)
   Genes: PICST_36392

18. Phosphoserine phosphatase (L-serine), EC 3.1.3.3
   H2O + O-Phospho-L-serine → Phosphate + L-Serine  (cytoplasm)
   Genes: PICST_40365

19. Cystathionine beta-synthase, EC 4.2.1.22
   L-Homocysteine + L-Serine → H2O + L-Cystathionine  (cytoplasm)
   Genes: PICST_77227

20. Phosphatidylserine synthase, mitochondrial, EC 2.7.8.8
   0.01 CDPdiacylglycerol + L-Serine ⇌ H+ + CMP + 0.01 phosphatidylserine  (mitochondrion)
   Genes: PICST_51913

Subsystem: Glycine, serine and threonine metabolism